Path2Models BMID000000141659: Ubiquinone and other terpenoid-quinone biosynthesis
Organism: Pseudoxanthomonas suwonensis (strain 11-1)
19 reactions and 12 genes.
The model assigns no subsystems; reactions are grouped by the KEGG pathway of their KEGG reaction, so a group may be only a fragment of its pathway. Arrows are two-way because the pipeline did not curate directions.

reaction | equation | compartment | EC | gene rule | PMID
MNXR3953_i: S-adenosyl-L-methionine:3-(all-trans-octaprenyl)benzene-1,2-diol 2-O-methyltransferase | H(+) + 2-methoxy-6-(all-trans-octaprenyl)phenol + S-adenosyl-L-homocysteine <-> S-adenosyl-L-methionine + 3-(all-trans-octaprenyl)benzene-1,2-diol | intracellular | 2.1.1.222, 2.1.1.64 | Psesu_1210 | -
MNXR15867_i: R04987 | 3-(all-trans-octaprenyl)benzene-1,2-diol + H2O + NADP(+) <-> H(+) + 2-octaprenylphenol + dioxygen + NADPH | intracellular | 1.14.13.- | Psesu_0129 or Psesu_1016 | -
MNXR18370_i: 2-polyprenylphenol,NADPH:oxygen oxidoreductase (6-hydroxylating) | H2O + NADP(+) + 2-Polyprenyl-6-hydroxyphenol <-> H(+) + dioxygen + 2-Polyprenylphenol + NADPH | intracellular | - | Psesu_0129 or Psesu_1016 | -
MNXR120_i: 4-Hydroxyphenylpyruvate:oxygen oxidoreductase (hydroxylating,decarboxylating) | CO(2) + homogentisate <-> 3-(4-hydroxyphenyl)pyruvate + dioxygen | intracellular | 1.13.11.27 | Psesu_2516 | -
MNXR32524_i: L-tyrosine:2-oxoglutarate aminotransferase | 2-oxoglutarate + L-tyrosine zwitterion <-> 3-(4-hydroxyphenyl)pyruvate + L-glutamate | intracellular | 2.6.1.1, 2.6.1.5, 2.6.1.57, 2.6.1.9 | Psesu_1735 or Psesu_1818 or Psesu_0039 | -
MNXR60918_i: R08775 | H2O + NADP(+) + 2-Polyprenyl-3-methyl-5-hydroxy-6-methoxy-1,4-benzoquinone <-> H(+) + dioxygen + NADPH + 2-Polyprenyl-3-methyl-6-methoxy-1,4-benzoquinone | intracellular | 1.14.13.- | Psesu_0330 or Psesu_0601 | -
MNXR60917_i: R08774 | S-adenosyl-L-homocysteine + 2-Polyprenyl-3-methyl-6-methoxy-1,4-benzoquinone <-> S-adenosyl-L-methionine + 2-Polyprenyl-6-methoxy-1,4-benzoquinone | intracellular | 2.1.1.201 | Psesu_0268 | -
MNXR18374_i: R08773 | H2O + 2-Polyprenyl-6-methoxy-1,4-benzoquinone <-> dioxygen + 2-Polyprenyl-6-methoxyphenol | intracellular | 1.14.13.- | Psesu_0600 | -
MNXR18371_i: S-adenosyl-L-methionine:3-polyprenylcatechol 1-O-methyltransferase | H(+) + S-adenosyl-L-homocysteine + 2-Polyprenyl-6-methoxyphenol <-> S-adenosyl-L-methionine + 2-Polyprenyl-6-hydroxyphenol | intracellular | 2.1.1.222 | Psesu_1210 | -
MNXR60921_i: R08781 | S-adenosyl-L-homocysteine + Ubiquinone <-> S-adenosyl-L-methionine + 2-Polyprenyl-3-methyl-5-hydroxy-6-methoxy-1,4-benzoquinone | intracellular | 2.1.1.114, 2.1.1.64 | Psesu_1210 | -
MNXR59897_i: R05614 | H(+) + S-adenosyl-L-homocysteine + Ubiquinone-8 <-> S-adenosyl-L-methionine + 5-hydroxy-6-methoxy-3-methyl-2-octaprenyl-1,4-benzoquinone | intracellular | 2.1.1.64 | Psesu_1210 | -
MNXR60025_i: 2-Octaprenyl-3-methyl-6-methoxy-1,4-benzoquinone ,NADPH2:oxygen oxidoreductase | H2O + NADP(+) + 5-hydroxy-6-methoxy-3-methyl-2-octaprenyl-1,4-benzoquinone <-> H(+) + dioxygen + NADPH + 2-Octaprenyl-3-methyl-6-methoxy-1,4-benzoquinone | intracellular | 1.14.13.- | Psesu_0601 | -
MNXR56039_i: methyltransferase | H(+) + S-adenosyl-L-homocysteine + 2-Octaprenyl-3-methyl-6-methoxy-1,4-benzoquinone <-> S-adenosyl-L-methionine + 6-methoxy-2-octaprenyl-1,4-benzoquinone | intracellular | 2.1.1.163, 2.1.1.201 | Psesu_0268 | -
MNXR36135_i: R04989 | 2-methoxy-6-(all-trans-octaprenyl)phenol + dioxygen + NADPH <-> 6-methoxy-2-octaprenyl-1,4-benzoquinone + H2O + NADP(+) | intracellular | 1.14.13.- | Psesu_0600 | -
MNXR59753_i: R04984 | H(+) + H2O + NADP(+) + 2-Hexaprenyl-3-methyl-5-hydroxy-6-methoxy-1,4-benzoquinone <-> H(+) + dioxygen + NADPH + 2-Hexaprenyl-3-methyl-6-methoxy-1,4-benzoquinone | intracellular | 1.14.13.- | Psesu_0330 | -
MNXR60302_i: R06859 | H(+) + Phylloquinone + S-adenosyl-L-homocysteine <-> S-adenosyl-L-methionine + demethylphylloquinone | intracellular | 2.1.1.163 | Psesu_0268 | -
MNXR59755_i: S-adenosyl-L-methione:demethylmenaquinone methyltransferase | H(+) + S-adenosyl-L-homocysteine + Menaquinone <-> S-adenosyl-L-methionine + 2-Demethylmenaquinone | intracellular | 2.1.1.163 | Psesu_0268 | -
MNXR59756_i: Polyisopentenylpyrolinate:4-hydroxybenzoate nonaprenyltransferase | H(+) + diphosphate(3-) + 4-Hydroxy-3-polyprenylbenzoate <-> 4-hydroxybenzoate + all-trans-Polyprenyl diphosphate | intracellular | 2.5.1.-, 2.5.1.39 | Psesu_2989 | -
MNXR55621_i: all-trans-octaprenyl-diphosphate:4-hydroxybenzoate 3-octaprenyltransferase | 4-hydroxybenzoate + all-trans-Octaprenyl diphosphate <-> diphosphate(3-) + 4-hydroxy-3-octaprenylbenzoate | intracellular | 2.5.1.-, 2.5.1.39 | Psesu_2989 | -

Genes: Psesu_1210, Psesu_0129, Psesu_1016, Psesu_2516, Psesu_2989, Psesu_0268, Psesu_0330, Psesu_0601, Psesu_0600, Psesu_1735, Psesu_1818, Psesu_0039